One subsystem of Path2Models BMID000000142503, a genome-scale metabolic model of Cronobacter sakazakii ES15: 24 reactions and 15 genes.
The model assigns no subsystems; reactions are grouped by the KEGG pathway of their KEGG reaction, so a group may be only a fragment of its pathway. Arrows are two-way because the pipeline did not curate directions.

1. R03898, EC 4.2.1.35
   H2O + citraconate(2-) ⇌ D-erythro-3-methylmalate(2-)  (intracellular)
   Genes: ES15_3249 or ES15_3250
   KEGG R03898

2. (2R,3S)-3-methylmalate:NAD+ oxidoreductase, EC 1.1.1.85, 1.1.1.n5
   NADH(2-) + CO(2) + 2-oxobutanoate ⇌ D-erythro-3-methylmalate(2-) + NAD(+)  (intracellular)
   Genes: ES15_3248
   KEGG R00994

3. 3-Isopropylmalate:NAD+ oxidoreductase, EC 1.1.1.85
   H(+) + NADH(2-) + (2S)-2-isopropyl-3-oxosuccinate(2-) ⇌ NAD(+) + (2R,3S)-3-isopropylmalate(2-)  (intracellular)
   Genes: ES15_3248
   KEGG R04426

4. 3-Isopropylmalate hydro-lyase, EC 4.2.1.33
   (2R,3S)-3-isopropylmalate(2-) ⇌ 2-isopropylmaleate(2-) + H2O  (intracellular)
   Genes: ES15_3249 or ES15_3250
   KEGG R04001

5. 2-Isopropylmalate hydro-lyase, EC 4.2.1.33
   (2S)-2-isopropylmalate(2-) ⇌ 2-isopropylmaleate(2-) + H2O  (intracellular)
   Genes: ES15_3249 or ES15_3250
   KEGG R03968

6. L-leucine:NAD+ oxidoreductase (deaminating), EC 1.4.1.9
   H(+) + NADH(2-) + NH4(+) + 4-methyl-2-oxopentanoate ⇌ L-leucine zwitterion + H2O + NAD(+)  (intracellular)
   Genes: ES15_3710
   KEGG R01088

7. L-Leucine:2-oxoglutarate aminotransferase, EC 2.6.1.42, 2.6.1.6, 2.6.1.67
   4-methyl-2-oxopentanoate + L-glutamate ⇌ L-leucine zwitterion + 2-oxoglutarate  (intracellular)
   Genes: ES15_3710
   KEGG R01090

8. L-Valine:2-oxoglutarate aminotransferase, EC 2.6.1.42, 2.6.1.6
   3-methyl-2-oxobutanoate + L-glutamate ⇌ L-valine zwitterion + 2-oxoglutarate  (intracellular)
   Genes: ES15_3710 or ES15_0126 or ES15_1184
   KEGG R01214

9. L-Isoleucine:2-oxoglutarate aminotransferase, EC 2.6.1.42, 2.6.1.67
   2-oxoglutarate + L-isoleucine zwitterion ⇌ (S)-3-methyl-2-oxovalerate + L-glutamate  (intracellular)
   Genes: ES15_3710
   KEGG R02199

10. (R)-2,3-Dihydroxy-3-methylpentanoate hydro-lyase, EC 4.2.1.9
   H2O + (S)-3-methyl-2-oxovalerate ⇌ (2R,3R)-2,3-dihydroxy-3-methylpentanoate  (intracellular)
   Genes: ES15_3709
   KEGG R05070

11. (R)-2,3-Dihydroxy-3-methylpentanoate:NADP+ oxidoreductase (isomerizing), EC 1.1.1.86
   H(+) + (R)-3-hydroxy-3-methyl-2-oxopentanoate + NADPH ⇌ (2R,3R)-2,3-dihydroxy-3-methylpentanoate + NADP(+)  (intracellular)
   Genes: ES15_3706
   KEGG R05068

12. (R)-2,3-Dihydroxy-3-methylbutanoate:NADP+ oxidoreductase (isomerizing), EC 1.1.1.86
   H(+) + 3-hydroxy-3-methyl-2-oxobutanoate + NADPH ⇌ NADP(+) + 2,3-dihydroxy-3-methylbutanoate  (intracellular)
   Genes: ES15_3706
   KEGG R04440

13. 2,3-Dihydroxy-3-methylbutanoate hydro-lyase, EC 4.2.1.9
   2,3-dihydroxy-3-methylbutanoate ⇌ H2O + 3-methyl-2-oxobutanoate  (intracellular)
   Genes: ES15_3709
   KEGG R01209, R04441

14. acetyl-CoA:3-methyl-2-oxobutanoate C-acetyltransferase (thioester-hydrolysing, carboxymethyl-forming), EC 2.3.3.13, 4.1.3.12
   H2O + acetyl-CoA(4-) + 3-methyl-2-oxobutanoate ⇌ H(+) + CoA + (2S)-2-isopropylmalate(2-)  (intracellular)
   Genes: ES15_3247
   KEGG R01213

15. L-Valine:pyruvate aminotransferase, EC 2.6.1.66
   3-methyl-2-oxobutanoate + L-alanine zwitterion ⇌ L-valine zwitterion + pyruvate  (intracellular)
   Genes: ES15_0126 or ES15_1184 or ES15_3710
   KEGG R01215

16. pyruvate:2-oxobutanoate acetaldehydetransferase (decarboxylating), EC 2.2.1.6, 4.1.3.18
   H(+) + 2-oxobutanoate + pyruvate ⇌ (S)-2-hydroxy-2-ethyl-3-oxobutanoate + CO(2)  (intracellular)
   Genes: ES15_1122 or ES15_3243 or ES15_3244 or ES15_3711 or ES15_3712
   KEGG R08648

17. (S)-2-Aceto-2-hydroxybutanoate:NADP+ oxidoreductase (isomerizing), EC 1.1.1.86, 5.4.99.3
   (S)-2-hydroxy-2-ethyl-3-oxobutanoate ⇌ (R)-3-hydroxy-3-methyl-2-oxopentanoate  (intracellular)
   Genes: ES15_3706
   KEGG R05069

18. pyruvate:pyruvate acetaldehydetransferase (decarboxylating), EC 2.2.1.6, 4.1.3.18
   H(+) + 2 pyruvate ⇌ CO(2) + 2-acetyllactate  (intracellular)
   Genes: ES15_1122 or ES15_3243 or ES15_3244 or ES15_3711 or ES15_3712
   KEGG R00006, R00226

19. 2-Acetolactate methylmutase, EC 1.1.1.86, 5.4.99.3
   3-hydroxy-3-methyl-2-oxobutanoate ⇌ 2-acetyllactate  (intracellular)
   Genes: ES15_3706
   KEGG R03052, R05071

20. R01652, EC 1.1.1.85
   H(+) + (2S)-2-isopropyl-3-oxosuccinate(2-) ⇌ CO(2) + 4-methyl-2-oxopentanoate  (intracellular)
   Genes: ES15_3248
   KEGG R01652

21. L-Valine:NAD+ oxidoreductase(deaminating), EC 1.4.1.23, 1.4.1.9
   H(+) + NADH(2-) + NH4(+) + 3-methyl-2-oxobutanoate ⇌ L-valine zwitterion + H2O + NAD(+)  (intracellular)
   Genes: ES15_0126 or ES15_1184 or ES15_3710
   KEGG R01434

22. L-Isoleucine:NAD+ oxidoreductase(deaminating), EC 1.4.1.9
   H2O + L-isoleucine zwitterion + NAD(+) ⇌ H(+) + NADH(2-) + NH4(+) + (S)-3-methyl-2-oxovalerate  (intracellular)
   Genes: ES15_3710
   KEGG R02196

23. L-threonine ammonia-lyase (2-oxobutanoate-forming), EC 4.3.1.19
   NH4(+) + 2-oxobutanoate ⇌ L-threonine zwitterion  (intracellular)
   Genes: ES15_3708
   KEGG R00996

24. (R)-2-Methylmalate hydro-lyase, EC 4.2.1.35
   H2O + citraconate(2-) ⇌ D-citramalate(2-)  (intracellular)
   Genes: ES15_3249 or ES15_3250
   KEGG R03896

Genes: ES15_3708, ES15_3710, ES15_0126, ES15_1184, ES15_3249, ES15_3250, ES15_3248, ES15_3706, ES15_3247, ES15_3709, ES15_1122, ES15_3243, ES15_3244, ES15_3711, ES15_3712

Subsystem: Valine, leucine and isoleucine biosynthesis